Membrane Metabolism in Paenibacillus alvei DSM 29
Subsystem of EMBL GEMs Paenibacillus alvei DSM 29, a genome-scale metabolic model of Paenibacillus alvei DSM 29. It holds 10 reactions and 3 genes.
The model file names no subsystems; reactions are grouped by the subsystem or pathway that their identifiers have in BiGG, VMH, KEGG or MetaCyc, so a group may be only a fragment of its pathway.

1. FASm220
   3 H+ + (S)-Methylmalonyl-CoA + 2 NADPH + Arachidic acid => CO2 + CoA + H2O + 2 NADP+ + Methyl behenic acid  (cytosol)
   Genes: OB446_RS49665 [WP_005550888_1]

2. FASm240
   3 H+ + (S)-Methylmalonyl-CoA + 2 NADPH + Methyl behenic acid => CO2 + CoA + H2O + 2 NADP+ + Dimethyl lignoceric acid  (cytosol)
   Genes: OB446_RS49665 [WP_005550888_1]

3. FASm260
   3 H+ + (S)-Methylmalonyl-CoA + 2 NADPH + Dimethyl lignoceric acid => CO2 + CoA + H2O + 2 NADP+ + Tri-methyl hexacosanoate  (cytosol)
   Genes: OB446_RS49665 [WP_005550888_1]

4. FASm280
   3 H+ + (S)-Methylmalonyl-CoA + 2 NADPH + Tri-methyl hexacosanoate => CO2 + CoA + H2O + 2 NADP+ + Tetra-methyl octacosanoate  (cytosol)
   Genes: OB446_RS49665 [WP_005550888_1]

5. PDIMAS
   2 H+ + 2 Tetra-methyl octacosanoate + Phthiocerol A => 2 H2O + Phthiocerol dimycocerosate A (Mtb)  (cytosol)
   Genes: WP_081505824.1

6. ARACHTA
   Acyl carrier protein + Arachidyl coenzyme A <=> CoA + Eicosanoyl-ACP (n-C20:0)  (cytosol)

7. PREPTHS
   14 H+ + 2 Malonyl-CoA + 2 (S)-Methylmalonyl-CoA + 10 NADPH + Eicosanoyl-ACP (n-C20:0) => 2 CO2 + 4 CoA + 5 H2O + 10 NADP+ + Phthiocerol precursor bound ACP  (cytosol)
   Genes: OB446_RS49665 [WP_005550888_1] and WP_051135213.1

8. PREPHACPH
   H2O + Phthiocerol precursor bound ACP => Acyl carrier protein + H+ + Phthiocerol precursor  (cytosol)

9. PHTHDLS
   H+ + Phthiocerol precursor => CO2 + Phthiodolone  (cytosol)

10. PHTHS
   S-Adenosyl-L-methionine + NADPH + Phthiodolone => S-Adenosyl-L-homocysteine + NADP+ + Phthiocerol A  (cytosol)